Organism: Bos taurus
Category: Metabolite Pathway / Metabolic
Propagated by homology from SMP0015545

Reactions:
1. PC(20:3(8Z,11Z,14Z)/22:6(4Z,7Z,10Z,13Z,16Z,19Z)) + L-Serine => PS(20:3(8Z,11Z,14Z)/22:6(4Z,7Z,10Z,13Z,16Z,19Z)) + Choline; enzyme: Phosphatidylserine synthase 1 (PTDSS1); EC 2.7.8.-
2. Transport: PS(20:3(8Z,11Z,14Z)/22:6(4Z,7Z,10Z,13Z,16Z,19Z)) [Endoplasmic Reticulum Membrane] => PS(20:3(8Z,11Z,14Z)/22:6(4Z,7Z,10Z,13Z,16Z,19Z)) [Mitochondrial Inner Membrane]
3. PS(20:3(8Z,11Z,14Z)/22:6(4Z,7Z,10Z,13Z,16Z,19Z)) => PE(20:3(8Z,11Z,14Z)/22:6(4Z,7Z,10Z,13Z,16Z,19Z)) + Carbon dioxide; enzyme: Phosphatidylserine decarboxylase proenzyme, mitochondrial (PISD)
4. Transport: PE(20:3(8Z,11Z,14Z)/22:6(4Z,7Z,10Z,13Z,16Z,19Z)) [Endoplasmic Reticulum Membrane] => PE(20:3(8Z,11Z,14Z)/22:6(4Z,7Z,10Z,13Z,16Z,19Z)) [Mitochondrial Inner Membrane]
5. Ethanolamine + Adenosine triphosphate => Adenosine diphosphate + Hydrogen Ion + O-Phosphoethanolamine; enzyme: Choline kinase alpha (CHKA); EC 2.7.1.82
6. Cytidine triphosphate + O-Phosphoethanolamine => CDP-Ethanolamine + Pyrophosphate; enzyme: Ethanolamine-phosphate cytidylyltransferase (PCYT2); EC 2.7.7.14
7. CDP-Ethanolamine + DG(20:3(8Z,11Z,14Z)/22:6(4Z,7Z,10Z,13Z,16Z,19Z)/0:0) => Cytidine monophosphate + PE(20:3(8Z,11Z,14Z)/22:6(4Z,7Z,10Z,13Z,16Z,19Z)); enzyme: Ethanolaminephosphotransferase 1 (SELENOI)

Linked pathways:
Phosphatidylcholine Biosynthesis via PC(20:3(8Z,11Z,14Z)/22:6(4Z,7Z,10Z,13Z,16Z,19Z))

Proteins:
Phosphatidylserine decarboxylase proenzyme, mitochondrial (PISD, Q58DH2); Ethanolamine-phosphate cytidylyltransferase (PCYT2, Q5EA75); Choline kinase alpha (CHKA, F1MI39); Phosphatidylserine synthase 1 (PTDSS1, Q2KHY9); Ethanolaminephosphotransferase 1 (SELENOI, Q17QM4)

Metabolites:
Adenosine diphosphate; Adenosine triphosphate; CDP-Ethanolamine; Carbon dioxide; Choline; Cytidine monophosphate; Cytidine triphosphate; DG(20:3(8Z,11Z,14Z)/22:6(4Z,7Z,10Z,13Z,16Z,19Z)/0:0); Ethanolamine; Hydrogen Ion; L-Serine; O-Phosphoethanolamine; PC(20:3(8Z,11Z,14Z)/22:6(4Z,7Z,10Z,13Z,16Z,19Z)); PE(20:3(8Z,11Z,14Z)/22:6(4Z,7Z,10Z,13Z,16Z,19Z)); PS(20:3(8Z,11Z,14Z)/22:6(4Z,7Z,10Z,13Z,16Z,19Z)); Pyrophosphate

Summary:
Phosphatidylethanolamines (PE) are a class of phospholipids that incorporate a phosphoric acid headgroup into a diacylglycerol backbone. They are the second most abundant phospholipid in eukaryotic cell membranes, and contrary to phosphatidylcholine, it is concentrated with phosphatidylserine in the cell membrane's inner leaflet. In the visualization, all enzymes that are dark green in colour are membrane-localized. The first pathway synthesizes phosphatidylethanolamine from ethanolamine via the Kennedy pathway. First, the cytosol-localized enzyme choline/ethanolamine kinase catalyzes the conversion of choline into phosphocholine. Second, choline-phosphate cytidylyltransferase, localized to the endoplasmic reticulum membrane, catalyzes the conversion of phosphocholine to CDP-choline. Last, choline/ethanolaminephosphotransferase catalyzes phosphatidylcholine biosynthesis from CDP-choline. It requires either magnesium or manganese ions as cofactors. Phosphatidylethanolamine is also synthesized from phosphatidylserine at the mitochondrial inner membrane by phosphatidylserine decarboxylase. Phosphatidylserine, itself, is synthesized using a base-exchange reaction with phosphatidylcholine. This reaction is catalyzed by phosphatidylserine synthase which is located in the endoplasmic reticulum membrane.

References:
PMID 19393038, PMID 16305752, PMID 6859873

Pathway: Phosphatidylethanolamine Biosynthesis PE(20:3(8Z,11Z,14Z)/22:6(4Z,7Z,10Z,13Z,16Z,19Z)) (SMP0082593, PW083611)